One subsystem of rk_A_aegypti (natJimenez/eukaryo_methods), a genome-scale metabolic model of an organism or community that the file does not name: 16 reactions and 60 genes.
The model file names no subsystems; reactions are grouped by the subsystem or pathway that their identifiers have in BiGG, VMH, KEGG or MetaCyc, so a group may be only a fragment of its pathway.

- NAD+ + D-Sorbitol ⇌ NADH + H+ + D-Fructose in the system. D-Glucitol:NAD+ 2-oxidoreductase (EC 1.1.1.14, 1.1.1.15), encoded by XP_011493585.1 or XP_021706635.1 or XP_021706636.1 or XP_021706637.1 or XP_021706638.1 or XP_021712085.1 or XP_021712086.1 or XP_021712087.1 or XP_021712088.1 or XP_021712089.1 or XP_021712090.1 or XP_001655106.1 or XP_001655104.1 or XP_001655105.1. Rhea 33034; KEGG R00875. Included by getKEGGModelForOrganism (using HMMs)
- ATP + D-Fructose ⇌ ADP + D-Fructose 1-phosphate in the system. ATP:D-fructose 1-phosphotransferase (EC 2.7.1.3), encoded by XP_021705342.1 or XP_021705345.1. Rhea 18148; KEGG R00866. Included by getKEGGModelForOrganism (using HMMs)
- D-Fructose 1-phosphate ⇌ Glycerone phosphate + D-Glyceraldehyde in the system. D-fructose 1-phosphate D-glyceraldehyde-3-phosphate-lyase (EC 4.1.2.13), encoded by XP_001651424.1 or XP_001651423.1. Rhea 30854; KEGG R02568. Included by getKEGGModelForOrganism (using HMMs)
- ATP + D-Glyceraldehyde → ADP + D-Glyceraldehyde 3-phosphate in the system. ATP:D-glyceraldehyde 3-phosphotransferase (EC 2.7.1.28), encoded by XP_001663385.2 or XP_001650117.2. Rhea 13944; KEGG R01059. Included by getKEGGModelForOrganism (using HMMs)
- ATP + D-Fructose ⇌ ADP + beta-D-Fructose 6-phosphate in the system. ATP:D-fructose 6-phosphotransferase (EC 2.7.1.1, 2.7.1.4), encoded by XP_011493158.1 or XP_021706883.1 or XP_001660031.1 or XP_021706885.1 or XP_021706886.1 or XP_021706884.1. KEGG R00867. Included by getKEGGModelForOrganism (using HMMs)
- D-Mannose 6-phosphate ⇌ beta-D-Fructose 6-phosphate in the system. D-mannose-6-phosphate aldose-ketose-isomerase (EC 5.3.1.8), encoded by XP_001661364.1. KEGG R01819. Included by getKEGGModelForOrganism (using HMMs)
- H2O + beta-D-Fructose 2,6-bisphosphate ⇌ Orthophosphate + beta-D-Fructose 6-phosphate in the system. D-Fructose-2,6-bisphosphate 2-phosphohydrolase (EC 3.1.3.46), encoded by XP_021706733.1 or XP_021706736.1 or XP_021706731.1 or XP_021706730.1 or XP_021706732.1 or XP_021706735.1 or XP_021706734.1 or XP_021701157.1 or XP_021701154.1 or XP_021701155.1 or XP_021701156.1. KEGG R02731. Included by getKEGGModelForOrganism (using HMMs)
- ATP + N-Acetyl-D-glucosamine ⇌ ADP + N-Acetyl-D-glucosamine 6-phosphate in the system. ATP:N-acetyl-D-glucosamine 6-phosphotransferase (EC 2.7.1.59), encoded by XP_001651965.2 or XP_021699603.1 or XP_021699609.1 or XP_021699613.1 or XP_021699618.1. Rhea 17420; KEGG R01201. Included by getKEGGModelForOrganism (using HMMs)
- ATP + D-Mannose ⇌ ADP + D-Mannose 6-phosphate in the system. ATP:D-mannose 6-phosphotransferase (EC 2.7.1.1, 2.7.1.7), encoded by XP_011493158.1 or XP_021706883.1 or XP_001660031.1 or XP_021706885.1 or XP_021706886.1 or XP_021706884.1. Rhea 11031; KEGG R01326. Included by getKEGGModelForOrganism (using HMMs)
- D-Mannose 6-phosphate ⇌ D-Mannose 1-phosphate in the system. D-mannose 6-phosphate 1,6-phosphomutase (EC 5.4.2.8), encoded by XP_001660162.2. Rhea 11143; KEGG R01818. Included by getKEGGModelForOrganism (using HMMs)
- GTP + D-Mannose 1-phosphate ⇌ Diphosphate + GDP-mannose in the system. GTP:alpha-D-mannose-1-phosphate guanylyltransferase (EC 2.7.7.13), encoded by XP_001653051.1 or XP_001662032.1. Rhea 15232; KEGG R00885. Included by getKEGGModelForOrganism (using HMMs)
- GDP-mannose ⇌ H2O + GDP-4-dehydro-6-deoxy-D-mannose in the system. GDP-alpha-D-mannose 4,6-hydro-lyase (GDP-4-dehydro-alpha-D-rhamnose-forming); (EC 4.2.1.47), encoded by XP_001650108.2. Rhea 23823; KEGG R00888. Included by getKEGGModelForOrganism (using HMMs)
- NADP+ + GDP-L-fucose ⇌ NADPH + H+ + GDP-4-dehydro-6-deoxy-D-mannose in the system. GDP-L-fucose:NADP+ 4-oxidoreductase (3,5-epimerizing) (EC 1.1.1.271), encoded by XP_001653344.1. Rhea 18888; KEGG R05692. Included by getKEGGModelForOrganism (using HMMs)
- NADP+ + D-Sorbitol ⇌ NADPH + H+ + alpha-D-Glucose in the system. D-Glucitol:NADP+ 1-oxidoreductase (EC 1.1.1.21), encoded by XP_001648461.1 or XP_001648463.1 or XP_001648458.1 or XP_001656491.2 or XP_001648454.1 or XP_001648456.1 or XP_001648457.1 or XP_001648460.2 or XP_001650230.1 or XP_001658269.2. KEGG R01787. Included by getKEGGModelForOrganism (using HMMs)
- N-Acetylneuraminate ⇌ Pyruvate + N-Acetyl-D-mannosamine in the system. N-Acetylneuraminate pyruvate-lyase (N-acetyl-D-mannosamine-forming) (EC 4.1.3.3), encoded by XP_001659894.2. Rhea 23299; KEGG R01811. Included by getKEGGModelForOrganism (using HMMs)
- L-Fuconate ⇌ H2O + 2-Dehydro-3-deoxy-L-fuconate in the system. L-fuconate hydro-lyase (EC 4.2.1.68), encoded by XP_001659176.1. Rhea 22775; KEGG R03688. Included by getKEGGModelForOrganism (using HMMs)

Subsystem: Fructose and mannose metabolism